Glycolysis/gluconeogenesis in Streptococcus agalactiae STIR CD 17
Subsystem of AGORA2 Streptococcus agalactiae STIR CD 17, a genome-scale metabolic model of Streptococcus agalactiae STIR CD 17, version 2.01. It holds 31 reactions and 30 genes.

reaction | equation | compartment | EC | gene rule | PMID
6-phospho-beta-glucosidase | H2O + Salicin 6-phosphate => 2-(Hydroxymethyl)phenol + D-Glucose 6-phosphate | cytosol | 3.2.1.86 | M3M_RS14695 or M3M_RS16430 | -
alpha-D-Glucose 6-phosphate ketol-isomerase | D-Glucose 6-phosphate <=> beta-D-glucose 6-phosphate | cytosol | 5.3.1.9 | M3M_RS18245 | -
beta-D-Glucose 6-phosphate ketol-isomerase | beta-D-glucose 6-phosphate <=> D-Fructose 6-phosphate | cytosol | 5.3.1.9 | M3M_RS18245 | -
Phosphofructokinase | ATP + D-Fructose 6-phosphate => ADP + D-Fructose 1,6-bisphosphate + H+ | cytosol | 2.7.1.11 | 1097670.3.709_22.peg | -
Fructose-Bisphosphate Aldolase | D-Fructose 1,6-bisphosphate <=> Dihydroxyacetone phosphate + Glyceraldehyde 3-phosphate | cytosol | 4.1.2.13 | 1097670.3.939_5.peg | -
Triose-Phosphate Isomerase | Dihydroxyacetone phosphate <=> Glyceraldehyde 3-phosphate | cytosol | 5.3.1.1 | 1097670.3.1198_45.peg | -
glyceraldehyde-3-phosphate dehydrogenase (NADP+) irreversible | Glyceraldehyde 3-phosphate + H2O + NADP+ => 3-Phospho-D-glycerate + 2 H+ + NADPH | cytosol | - | M3M_RS18565 or M3M_RS19555 | -
Phosphoglycerate Kinase | 3-Phospho-D-glycerate + ATP <=> 3-Phospho-D-glyceroyl phosphate + ADP | cytosol | 2.7.2.3 | 1097670.3.395_30.peg | -
Glyceraldehyde-3-Phosphate Dehydrogenase | Glyceraldehyde 3-phosphate + NAD+ + phosphate <=> 3-Phospho-D-glyceroyl phosphate + H+ + NADH | cytosol | 1.2.1.12, 1.2.1.59 | 1097670.3.393_11.peg | -
D-Glyceraldehyde-3-phosphate:NADP+ oxidoreductase(phosphorylating) | Glyceraldehyde 3-phosphate + NADP+ + phosphate <=> 3-Phospho-D-glyceroyl phosphate + H+ + NADPH | cytosol | 1.2.1.13, 1.2.1.59 | 1097670.3.1884_12.peg | -
Phosphoglycerate Mutase | D-Glycerate 2-phosphate <=> 3-Phospho-D-glycerate | cytosol | 5.4.2.1, 5.4.2.11, 5.4.2.12 | 1097670.3.1199_33.peg | -
Fructose-Bisphosphatase | D-Fructose 1,6-bisphosphate + H2O => D-Fructose 6-phosphate + phosphate | cytosol | 3.1.3.11 | 1097670.3.134_9.peg | -
Glucose-6-Phosphate Isomerase | D-Glucose 6-phosphate <=> D-Fructose 6-phosphate | cytosol | 5.3.1.9 | 1097670.3.1616_27.peg | -
Phosphoglucomutase | D-Glucose 1-phosphate <=> D-Glucose 6-phosphate | cytosol | 5.4.2.2, 5.4.2.5, 5.4.2.8 | M3M_RS14865 | -
Salicin 6 phosphate glucohydrolase | H2O + Salicin 6-phosphate => 2-(Hydroxymethyl)phenol + beta-D-glucose 6-phosphate | cytosol | 3.2.1.86 | M3M_RS16430 or M3M_RS14695 | -
Arbutin 6-phosphate glucohydrolase | Arbutin 6-phosphate + H2O => D-Glucose 6-phosphate + Hydroquinone | cytosol | 3.2.1.86 | M3M_RS16430 or M3M_RS14695 | -
Arbutin 6-phosphate glucohydrolase | Arbutin 6-phosphate + H2O => beta-D-glucose 6-phosphate + Hydroquinone | cytosol | 3.2.1.86 | M3M_RS14695 or M3M_RS16430 | -
Acetyl Coenzyme A Synthetase | Acetate + ATP + CoA => Acetyl-CoA + AMP + Diphosphate | cytosol | 6.2.1.1 | - | -
pyruvate dehydrogenase (dihydrolipoamide) reversible | S-Acetyldihydrolipoamide + CoA <=> Acetyl-CoA + dihydrolipoamide | cytosol | 2.3.1.12 | M3M_RS13865 | -
pyruvate dehydrogenase (dihydrolipoamide dehydrogenase) | dihydrolipoamide + NAD+ => H+ + lipoamide + NADH | cytosol | 1.8.1.4 | M3M_RS13870 or M3M_RS15055 | -
alcohol dehydrogenase (ethanol) | Ethanol + NAD+ <=> Acetaldehyde + H+ + NADH | cytosol | 1.1.1.1, 1.1.1.71 | M3M_RS15735 or M3M_RS15740 or M3M_RS11910 | -
6-phospho-beta-glucosidase | 6-Phospho-beta-D-glucosyl-(1,4)-D-glucose + H2O => D-Glucose 6-phosphate + D-glucose | cytosol | 3.2.1.86 | M3M_RS14695 or M3M_RS16430 | -
aldose 1-epimerase (glucose), reversible | beta D-glucose <=> D-glucose | cytosol | 5.1.3.3 | M3M_RS11780 | -
Hexokinase (D-Glucose:ATP) | ATP + D-glucose => ADP + D-Glucose 6-phosphate + H+ | cytosol | 2.7.1.1, 2.7.1.2 | - | -
Enolase | D-Glycerate 2-phosphate <=> H2O + Phosphoenolpyruvate | cytosol | 4.2.1.11 | 1097670.3.100_3.peg | -
Pyruvate Kinase | ADP + H+ + Phosphoenolpyruvate => ATP + Pyruvate | cytosol | 2.7.1.40 | 1097670.3.710_36.peg | -
L-Lactate Dehydrogenase | L-lactate + NAD+ <=> H+ + NADH + Pyruvate | cytosol | 1.1.1.27 | M3M_RS16725 | -
Pyruvate,phosphate dikinase. | ATP + phosphate + Pyruvate => AMP + H+ + Phosphoenolpyruvate + Diphosphate | cytosol | 2.7.9.1 | M3M_RS14155 | -
fructose-1-phosphate kinase | ATP + D-Fructose 1-phosphate => ADP + D-Fructose 1,6-bisphosphate + H+ | cytosol | 2.7.1.56 | M3M_RS12030 and M3M_RS13185 | -
glucose-1-phosphate adenylyltransferase | ATP + D-Glucose 1-phosphate + H+ => ADP alpha-D-glucoside(2-) + Diphosphate | cytosol | 2.7.7.27 | unknown gene and M3M_RS13735 | -
Phosphofructokinase | ATP + D-Tagatose 6-phosphate => ADP + H+ + D-Tagatose 1,6-biphosphate | cytosol | 2.7.1.11 | (M3M_RS12030 and M3M_RS13185) or M3M_RS14035 | -